Pathway: Metabolic pathways - Herbaspirillum seropedicae Z67 (part 8 of 9)
KEGG pathway hsz01100
Organism: Herbaspirillum seropedicae Z67 (Prokaryotes > Bacteria > Betaproteobacteria > Herbaspirillum)
Derived from the reference map by orthology, which does not show that the pathway is active here.

[Further reactions]
- D-Glucarate <=> 2-Dehydro-3-deoxy-D-glucarate. D-Glucarate <=> 2-Dehydro-3-deoxy-D-glucarate + H2O (R08056, EC 4.2.1.40). Catalysed by glucarate dehydratase: ACP92_05725, gudD.
- 2-Dehydro-3-deoxy-L-arabinonate <=> 2,5-Dioxopentanoate. 2-Dehydro-3-deoxy-L-arabinonate <=> 2,5-Dioxopentanoate + H2O (R02278, EC 4.2.1.43). Catalysed by 2-keto-3-deoxy-L-arabinonate dehydratase: ACP92_06865.
- L-Arabinono-1,4-lactone <=> L-Arabinonate. L-Arabinono-1,4-lactone + H2O <=> L-Arabinonate (R02526, EC 3.1.1.15). Catalysed by L-arabinonolactonase: ACP92_05225.
- L-Arabinonate <=> 2-Dehydro-3-deoxy-L-arabinonate. L-Arabinonate <=> 2-Dehydro-3-deoxy-L-arabinonate + H2O (R02522, EC 4.2.1.25). Catalysed by L-arabonate dehydrase: ACP92_05205, ACP92_16705.
- Toluate <=> cis-1,2-Dihydroxy-4-methylcyclohexa-3,5-diene-1-carboxylate. Toluate + Oxygen + NADPH + H+ <=> cis-1,2-Dihydroxy-4-methylcyclohexa-3,5-diene-1-carboxylate + NADP+ (R05291, EC 1.14.12.-). Catalysed by benzoate/toluate 1,2-dioxygenase subunit alpha: ACP92_06545; benzoate/toluate 1,2-dioxygenase subunit beta: ACP92_06550; benzoate/toluate 1,2-dioxygenase reductase component: ACP92_06555.
- cis-1,2-Dihydroxy-4-methylcyclohexa-3,5-diene-1-carboxylate <=> 4-Methylcatechol. cis-1,2-Dihydroxy-4-methylcyclohexa-3,5-diene-1-carboxylate + NADP+ <=> 4-Methylcatechol + CO2 + NADPH + H+ (R05293, EC 1.3.1.67). Catalysed by dihydroxycyclohexadiene carboxylate dehydrogenase: benD.
- Indole-3-acetaldehyde <=> Indole-3-acetate. Indole-3-acetaldehyde + NAD+ + H2O <=> Indole-3-acetate + NADH + H+ (R02678, EC 1.2.1.3). Catalysed by aldehyde dehydrogenase (NAD+): ACP92_04810, ACP92_05115, ACP92_05705, ACP92_11250.
- (Indol-3-yl)acetamide <=> Indole-3-acetate. (Indol-3-yl)acetamide + H2O <=> Indole-3-acetate + Ammonia (R03096, EC 3.5.1.4, 3.5.1.-). Catalysed by amidase: ACP92_00055, ACP92_02850, ACP92_04670, ACP92_06720, amiE, ACP92_15075, ACP92_21850; indoleacetamide hydrolase: ACP92_12055.
- (Indol-3-yl)acetamide <=> 3-Indoleacetonitrile. (Indol-3-yl)acetamide <=> 3-Indoleacetonitrile + H2O (R04020, EC 4.2.1.84). Catalysed by nitrile hydratase subunit alpha: ACP92_04665; nitrile hydratase subunit beta: ACP92_04660.
- 4-Hydroxybenzoyl-CoA <=> 4-Hydroxybenzoate. 4-Hydroxybenzoyl-CoA + H2O <=> 4-Hydroxybenzoate + CoA (R01301, EC 3.1.2.23). Catalysed by 4-hydroxybenzoyl-CoA thioesterase: ACP92_20020.
- Phenylacetyl-CoA <=> Phenylacetic acid. Phenylacetyl-CoA + H2O <=> Phenylacetic acid + CoA (R09840, EC 3.1.2.-). Catalysed by acyl-CoA thioesterase: ACP92_13115, ACP92_20630.
- 3-Oxoadipyl-CoA <=> 3-Oxoadipate. Succinyl-CoA + 3-Oxoadipate <=> Succinate + 3-Oxoadipyl-CoA (R02990, EC 2.8.3.6). Catalysed by 3-oxoadipate CoA-transferase, alpha subunit: ACP92_19980; 3-oxoadipate CoA-transferase, beta subunit: ACP92_19975.
- 3-Oxoadipate <=> 2-Maleylacetate. 3-Oxoadipate + NAD+ <=> 2-Maleylacetate + NADH + H+ (R02988, EC 1.3.1.32). Catalysed by maleylacetate reductase: ACP92_18550.
- 3-Oxoadipate <=> 2-Maleylacetate. 3-Oxoadipate + NADP+ <=> 2-Maleylacetate + NADPH + H+ (R02989, EC 1.3.1.32). Catalysed by maleylacetate reductase: ACP92_18550.
- 3,4-Dihydroxyphenylacetaldehyde <=> 3,4-Dihydroxyphenylacetate. 3,4-Dihydroxyphenylacetaldehyde + NAD+ + H2O <=> 3,4-Dihydroxyphenylacetate + NADH + H+ (R03300, EC 1.2.1.39). Catalysed by phenylacetaldehyde dehydrogenase: ACP92_19735.
- Formylanthranilate <=> Anthranilate. Formylanthranilate + H2O <=> Formate + Anthranilate (R00988, EC 3.5.1.9). Catalysed by arylformamidase: ACP92_05585, ACP92_18225.
- 3-Hydroxyanthranilate <=> Cinnavalininate. 2 3-Hydroxyanthranilate + 4 Oxygen <=> Cinnavalininate + 2 Superoxide + 2 Hydrogen peroxide + 2 H+ (R02670, EC 1.11.1.21). Catalysed by catalase-peroxidase: ACP92_06240.
- Nicotinate D-ribonucleotide <=> Nicotinate. Nicotinate D-ribonucleotide + Diphosphate + ADP + Orthophosphate <=> Nicotinate + 5-Phospho-alpha-D-ribose 1-diphosphate + ATP + H2O + H+ (R01724, EC 6.3.4.21). Catalysed by nicotinate phosphoribosyltransferase: ACP92_08090, ACP92_22850.
- Nicotinate D-ribonucleotide <=> Nicotinate D-ribonucleoside. Nicotinate D-ribonucleotide + H2O <=> Nicotinate D-ribonucleoside + Orthophosphate (R03346, EC 3.1.3.5). Catalysed by 5'-nucleotidase: ACP92_21150; 5'/3'-nucleotidase: ACP92_14840.
- NAD+ <=> NADP+. ATP + NAD+ <=> ADP + NADP+ (R00104, EC 2.7.1.23). Catalysed by NAD+ kinase: ppnK (ACP92_03055).
- NAD+ <=> NADP+. NADPH + NAD+ + H+ <=> NADP+ + NADH + H+ (R13176, EC 7.1.1.1). Catalysed by proton-translocating NAD(P)+ transhydrogenase subunit alpha: ACP92_03480, ACP92_03490; proton-translocating NAD(P)+ transhydrogenase subunit beta: ACP92_03495.
- dGDP <=> dGTP. dGTP + Pyruvate <=> dGDP + Phosphoenolpyruvate (R01858, EC 2.7.1.40). Catalysed by pyruvate kinase: ACP92_03350.
- dGDP <=> dGMP. ATP + dGMP <=> ADP + dGDP (R02090, EC 2.7.4.8). Catalysed by guanylate kinase: ACP92_10635.
- dCDP <=> dCMP. ATP + dCMP <=> ADP + dCDP (R01665, EC 2.7.4.25). Catalysed by CMP/dCMP kinase: ACP92_18395.
- dCDP <=> dCMP. dCDP + H2O <=> dCMP + Orthophosphate (R01667, EC 3.6.1.12). Catalysed by dCTP diphosphatase: ACP92_02565.
- L-Alanine <=> D-Alanine (R00401, EC 5.1.1.1). Catalysed by alanine racemase: ACP92_10730, ACP92_19740.
- (1R,6S)-1,6-Dihydroxycyclohexa-2,4-diene-1-carboxylate <=> Benzoate. Benzoate + NADPH + H+ + Oxygen <=> (1R,6S)-1,6-Dihydroxycyclohexa-2,4-diene-1-carboxylate + NADP+ (R05622, EC 1.14.12.10). Catalysed by benzoate/toluate 1,2-dioxygenase subunit alpha: ACP92_06545; benzoate/toluate 1,2-dioxygenase subunit beta: ACP92_06550; benzoate/toluate 1,2-dioxygenase reductase component: ACP92_06555.
- Formate <=> CO2. Formate + NAD+ <=> H+ + CO2 + NADH (R00519, EC 1.17.1.9). Catalysed by formate dehydrogenase major subunit: ACP92_07420; formate dehydrogenase iron-sulfur subunit: ACP92_07415; formate dehydrogenase subunit delta: ACP92_07430; formate dehydrogenase subunit gamma: ACP92_07410.
- 4-Guanidinobutanamide <=> 4-Guanidinobutanoate. 4-Guanidinobutanamide + H2O <=> 4-Guanidinobutanoate + Ammonia (R03180, EC 3.5.1.4). Catalysed by amidase: ACP92_00055, ACP92_02850, ACP92_04670, ACP92_06720, amiE, ACP92_15075, ACP92_21850.
- 4-Guanidinobutanoate <=> 4-Aminobutanoate. 4-Guanidinobutanoate + H2O <=> 4-Aminobutanoate + Urea (R01990, EC 3.5.3.7). Catalysed by guanidinobutyrase: ACP92_08545.
- D-Arginine <=> 5-Guanidino-2-oxopentanoate. D-Arginine + 2-Oxo acid <=> 5-Guanidino-2-oxopentanoate + D-Amino acid (R02924, EC 2.6.1.21). Catalysed by D-alanine transaminase: ACP92_23885.
- Indole <=> L-Tryptophan. L-Serine + Indole <=> L-Tryptophan + H2O (R00674, EC 4.2.1.20). Catalysed by tryptophan synthase alpha chain: ACP92_16470; tryptophan synthase beta chain: ACP92_16475.
- Pyridoxal phosphate <=> Pyridoxamine phosphate. Pyridoxamine phosphate + H2O + Oxygen <=> Pyridoxal phosphate + Ammonia + Hydrogen peroxide (R00277, EC 1.4.3.5). Catalysed by pyridoxamine 5'-phosphate oxidase: ACP92_03405.
- D-Gluconic acid <=> D-Glucono-1,5-lactone. D-Glucono-1,5-lactone + H2O <=> D-Gluconic acid (R01519, EC 3.1.1.17). Catalysed by gluconolactonase: ACP92_20070, ACP92_22245.
- D-Glucono-1,5-lactone <=> D-Glucose. D-Glucose + Quinone <=> D-Glucono-1,5-lactone + Hydroquinone (R00305, EC 1.1.5.9). Catalysed by glucose dehydrogenase: ACP92_08300.
- D-Gluconic acid <=> 6-Phospho-D-gluconate. ATP + D-Gluconic acid <=> ADP + 6-Phospho-D-gluconate (R01737, EC 2.7.1.12). Catalysed by gluconokinase: ACP92_05470.
- Thymine <=> Thymidine. Thymidine + Orthophosphate <=> Thymine + 2-Deoxy-D-ribose 1-phosphate (R01570, EC 2.4.2.2). Catalysed by purine/pyrimidine-nucleoside phosphorylase: ACP92_07165.
- dTTP <=> dTMP. dTTP + H2O <=> dTMP + Diphosphate (R11323, EC 3.6.1.-). Catalysed by nucleoside triphosphate pyrophosphatase: ACP92_17765.
- Thymidine <=> dTMP. dTMP + H2O <=> Thymidine + Orthophosphate (R01569, EC 3.1.3.5). Catalysed by 5'-nucleotidase: ACP92_21150; 5'/3'-nucleotidase: ACP92_14840.
- 7,8-Diaminononanoate <=> 8-Amino-7-(carboxyamino)nonanoate. 7,8-Diaminononanoate + CO2 <=> 8-Amino-7-(carboxyamino)nonanoate (R12933, EC 6.3.3.3). Catalysed by dethiobiotin synthetase: ACP92_12250.
- 3-Hydroxypimeloyl-CoA <=> 3-Oxopimeloyl-CoA. 3-Hydroxypimeloyl-CoA + NAD+ <=> 3-Oxopimeloyl-CoA + NADH + H+ (R05305, EC 1.1.1.35). Catalysed by 3-hydroxyacyl-CoA dehydrogenase: ACP92_01260.
- 3-Oxopimeloyl-CoA <=> Glutaryl-CoA. 3-Oxopimeloyl-CoA + CoA <=> Glutaryl-CoA + Acetyl-CoA (R05586, EC 2.3.1.16). Catalysed by acetyl-CoA acyltransferase: ACP92_01265.
- Biotin <=> Biotinyl-5'-AMP. ATP + Biotin <=> Diphosphate + Biotinyl-5'-AMP (R01074, EC 6.3.4.15). Catalysed by BirA family transcriptional regulator, biotin operon repressor / biotin---[acetyl-CoA-carboxylase] ligase: ACP92_21490.
- Biotinyl-5'-AMP <=> Holo-[carboxylase]. Biotinyl-5'-AMP + Apo-[carboxylase] <=> AMP + Holo-[carboxylase] (R05145, EC 6.3.4.15). Catalysed by BirA family transcriptional regulator, biotin operon repressor / biotin---[acetyl-CoA-carboxylase] ligase: ACP92_21490.
- (S)-Allantoin <=> (R)(-)-Allantoin (R03925, EC 5.1.99.3). Catalysed by allantoin racemase: ACP92_21255.
- Allantoate <=> (S)-Ureidoglycine. Allantoate + H2O <=> (S)-Ureidoglycine + Ammonia + CO2 (R02423, EC 3.5.3.9). Catalysed by allantoate deiminase: ACP92_22665.
- Urea <=> Urea-1-carboxylate. ATP + Urea + HCO3- <=> ADP + Orthophosphate + Urea-1-carboxylate (R00774, EC 6.3.4.6). Catalysed by urea/guanidine carboxylase: ACP92_20535, ACP92_22325.
- Urea-1-carboxylate <=> CO2. Urea-1-carboxylate + H2O <=> 2 CO2 + 2 Ammonia (R00005, EC 3.5.1.54). Catalysed by allophanate hydrolase: ACP92_07095, ACP92_22320.
- Urea <=> HCO3-. Urea + 2 H2O <=> HCO3- + 2 Ammonia (R13420, EC 3.5.1.5). Catalysed by urease subunit alpha: ureC (ACP92_23600); urease subunit beta: ureB (ACP92_23595); urease subunit gamma: ureA (ACP92_23590).
- HCO3- <=> CO2. HCO3- + H+ <=> CO2 + H2O (R10092, EC 4.2.1.1). Catalysed by carbonic anhydrase: ACP92_16790.
- alpha-Maltose 1-phosphate <=> Amylose. alpha-Maltose 1-phosphate + Amylose(n) <=> Orthophosphate + Amylose(n+2) (R09994, EC 2.4.99.16). Catalysed by starch synthase (maltosyl-transferring): ACP92_11630.
- Starch <=> Dextrin. Starch <=> Dextrin + Maltose (R02112, EC 3.2.1.1). Catalysed by maltose alpha-D-glucosyltransferase / alpha-amylase: ACP92_11635.
- Maltodextrin <=> Maltose. Maltodextrin + H2O <=> Maltose (R11262, EC 3.2.1.1). Catalysed by maltose alpha-D-glucosyltransferase / alpha-amylase: ACP92_11635.
- Maltose <=> D-Glucose. Maltose + H2O <=> 2 D-Glucose (R00028, EC 3.2.1.20). Catalysed by alpha-glucosidase: ACP92_20505.
- Maltose <=> alpha,alpha-Trehalose (R01557, EC 5.4.99.16). Catalysed by maltose alpha-D-glucosyltransferase / alpha-amylase: ACP92_11635.
- Maltose <=> D-Glucose. Amylose + n D-Glucose <=> n Maltose (R05196, EC 2.4.1.25). Catalysed by 4-alpha-glucanotransferase: ACP92_12490.
- Tetrahydrobiopterin <=> 4a-Hydroxytetrahydrobiopterin. L-Phenylalanine + Tetrahydrobiopterin + Oxygen <=> L-Tyrosine + 4a-Hydroxytetrahydrobiopterin (R07211, EC 1.14.16.1). Catalysed by phenylalanine-4-hydroxylase: ACP92_21370.
- 4a-Hydroxytetrahydrobiopterin <=> Dihydrobiopterin. 4a-Hydroxytetrahydrobiopterin <=> Dihydrobiopterin + H2O (R04734, EC 4.2.1.96). Catalysed by 4a-hydroxytetrahydrobiopterin dehydratase: ACP92_07190.
- Tetrahydrobiopterin <=> 7,8-Dihydrobiopterin. Tetrahydrobiopterin + NADP+ <=> 7,8-Dihydrobiopterin + NADPH + H+ (R11765, EC 1.5.1.3). Catalysed by dihydrofolate reductase: ACP92_17255.
- L-Ornithine <=> L-Proline. L-Ornithine <=> L-Proline + Ammonia (R00671, EC 4.3.1.12). Catalysed by ornithine cyclodeaminase: ACP92_00300.
- O-Acetyl-L-serine <=> S-Sulfo-L-cysteine. O-Acetyl-L-serine + Thiosulfate <=> S-Sulfo-L-cysteine + Acetate (R03132, EC 2.5.1.144). Catalysed by S-sulfo-L-cysteine synthase (O-acetyl-L-serine-dependent): ACP92_04915.
- Naringenin <=> Naringenin 7-O-beta-D-glucoside. Naringenin 7-O-beta-D-glucoside + H2O <=> Naringenin + beta-D-Glucose (R13081, EC 3.2.1.21). Catalysed by beta-glucosidase: ACP92_23910.
- Tyramine <=> 4-Hydroxyphenylacetaldehyde. Tyramine + H2O + Oxygen <=> 4-Hydroxyphenylacetaldehyde + Ammonia + Hydrogen peroxide (R02382, EC 1.4.3.21). Catalysed by primary-amine oxidase: tynA.
- 1,3-Diaminopropane <=> 3-Aminopropanal. 1,3-Diaminopropane + Oxygen + H2O <=> 3-Aminopropanal + Ammonia + Hydrogen peroxide (R03139, EC 1.4.3.21). Catalysed by primary-amine oxidase: tynA.
- (S)-4-Hydroxymandelonitrile <=> Dhurrin. Dhurrin + H2O <=> (S)-4-Hydroxymandelonitrile + beta-D-Glucose (R10035, EC 3.2.1.21). Catalysed by beta-glucosidase: ACP92_23910.
- Reduced FMN <=> FMN. Reduced FMN + NADP+ <=> FMN + NADPH + H+ (R05706, EC 1.5.1.38). Catalysed by FMN reductase: ACP92_04760, ACP92_08180.
- Reduced FMN <=> Dimethylbenzimidazole. Reduced FMN + Oxygen <=> Dimethylbenzimidazole + D-Erythrose 4-phosphate + H2O (R09083, EC 1.13.11.79). Catalysed by 5,6-dimethylbenzimidazole synthase: ACP92_13245.
- Reduced FMN <=> Prenylated FMNH2. Dimethylallyl phosphate + Reduced FMN <=> Prenylated FMNH2 + Orthophosphate (R11225, EC 2.5.1.129). Catalysed by flavin prenyltransferase: ACP92_19850.
- S-(Hydroxymethyl)glutathione <=> S-Formylglutathione. S-(Hydroxymethyl)glutathione + NAD+ <=> S-Formylglutathione + NADH + H+ (R06983, EC 1.1.1.284). Catalysed by S-(hydroxymethyl)glutathione dehydrogenase / alcohol dehydrogenase: ACP92_13600.
- S-Formylglutathione <=> Formate. S-Formylglutathione + H2O <=> Formate + Glutathione (R00527, EC 3.1.2.12). Catalysed by S-formylglutathione hydrolase: ACP92_13595.
- D-Galacturonate <=> D-Galactaro-1,5-lactone. D-Galacturonate + NAD+ <=> D-Galactaro-1,5-lactone + NADH + H+ (R10841, EC 1.1.1.203). Catalysed by uronate dehydrogenase: ACP92_23020.
- D-Galactaro-1,5-lactone <=> D-Galactaro-1,4-lactone (R10846, EC 5.4.1.4). Catalysed by D-galactarolactone isomerase: ACP92_22255.
- Molybdoenzyme molybdenum cofactor <=> Guanylyl molybdenum cofactor. Molybdoenzyme molybdenum cofactor + GTP <=> Guanylyl molybdenum cofactor + Diphosphate (R11581, EC 2.7.7.77). Catalysed by molybdenum cofactor guanylyltransferase: ACP92_09385.
- Molybdoenzyme molybdenum cofactor <=> Cytidylyl molybdenum cofactor. Molybdoenzyme molybdenum cofactor + CTP <=> Cytidylyl molybdenum cofactor + Diphosphate (R11582, EC 2.7.7.76). Catalysed by molybdenum cofactor cytidylyltransferase: ACP92_06685.
- Dopamine <=> 3,4-Dihydroxyphenylacetaldehyde. Dopamine + H2O + Oxygen <=> 3,4-Dihydroxyphenylacetaldehyde + Ammonia + Hydrogen peroxide (R04300, EC 1.4.3.21). Catalysed by primary-amine oxidase: tynA.
- 5-Oxoproline <=> L-Glutamate. ATP + 5-Oxoproline + 2 H2O <=> ADP + Orthophosphate + L-Glutamate (R00251, EC 3.5.2.9). Catalysed by 5-oxoprolinase (ATP-hydrolysing) subunit A: ACP92_08770, ACP92_20520; 5-oxoprolinase (ATP-hydrolysing) subunit B: ACP92_08780; 5-oxoprolinase (ATP-hydrolysing) subunit C: ACP92_08775.
- Propanoate <=> Propanoyl-CoA. ATP + Propanoate + CoA <=> AMP + Diphosphate + Propanoyl-CoA (R00925, EC 6.2.1.1, 6.2.1.17). Catalysed by acetyl-CoA synthetase: ACP92_00095, ACP92_04625, ACP92_07760; propionyl-CoA synthetase: prpE (ACP92_15645).
- Propanoate <=> Propanoyl phosphate. ATP + Propanoate <=> ADP + Propanoyl phosphate (R01353, EC 2.7.2.1). Catalysed by acetate kinase: ACP92_01305.
- myo-Inositol 4-phosphate <=> myo-Inositol. myo-Inositol 4-phosphate + H2O <=> myo-Inositol + Orthophosphate (R01186, EC 3.1.3.25). Catalysed by myo-inositol-1(or 4)-monophosphatase: ACP92_08570.
- 4-Aminobutyraldehyde <=> 4-Aminobutanoate. 4-Aminobutyraldehyde + NADP+ + H2O <=> 4-Aminobutanoate + NADPH + H+ (R01986, EC 1.2.1.3). Catalysed by aldehyde dehydrogenase (NAD+): ACP92_04810, ACP92_05115, ACP92_05705, ACP92_11250.
- 4-Aminobutyraldehyde <=> 4-Aminobutanoate. 4-Aminobutyraldehyde + NAD+ + H2O <=> 4-Aminobutanoate + NADH + H+ (R02549, EC 1.2.1.3). Catalysed by aldehyde dehydrogenase (NAD+): ACP92_04810, ACP92_05115, ACP92_05705, ACP92_11250.
- N-Methylputrescine <=> 1-Methylpyrrolinium. N-Methylputrescine + Oxygen + H+ <=> 1-Methylpyrrolinium + Hydrogen peroxide + Ammonia (R04027, EC 1.4.3.21). Catalysed by primary-amine oxidase: tynA.
- Putrescine <=> 4-Aminobutyraldehyde. Putrescine + Pyruvate <=> 4-Aminobutyraldehyde + L-Alanine (R08714, EC 2.6.1.113). Catalysed by putrescine---pyruvate transaminase: ACP92_03850.
- 5-Hydroxy-N-formylkynurenine <=> 5-Hydroxykynurenine. 5-Hydroxy-N-formylkynurenine + H2O <=> 5-Hydroxykynurenine + Formate (R04911, EC 3.5.1.9). Catalysed by arylformamidase: ACP92_05585, ACP92_18225.
- 3,4-Dihydroxymandelaldehyde <=> 3,4-Dihydroxyphenylethyleneglycol. 3,4-Dihydroxyphenylethyleneglycol + NAD+ <=> 3,4-Dihydroxymandelaldehyde + NADH + H+ (R04880, EC 1.1.1.1). Catalysed by S-(hydroxymethyl)glutathione dehydrogenase / alcohol dehydrogenase: ACP92_13600; alcohol dehydrogenase, propanol-preferring: ACP92_04830.
- L-Glutamate 5-semialdehyde <=> L-Glutamate. L-Glutamate 5-semialdehyde + NAD+ + H2O <=> L-Glutamate + NADH + H+ (R00245, EC 1.2.1.88). Catalysed by RHH-type transcriptional regulator, proline utilization regulon repressor / proline dehydrogenase / delta 1-pyrroline-5-carboxylate dehydrogenase: putA.
- Parapyruvate <=> Pyruvate. Parapyruvate <=> 2 Pyruvate (R00008, EC 4.1.3.17). Catalysed by 4-hydroxy-4-methyl-2-oxoglutarate aldolase: ACP92_22240, ACP92_22275.
- D-Galactose <=> D-Galactono-1,4-lactone. D-Galactose + NAD+ <=> D-Galactono-1,4-lactone + NADH + H+ (R01094, EC 1.1.1.48). Catalysed by D-galactose 1-dehydrogenase: ACP92_13575.
- D-Galactose <=> D-Galactono-1,4-lactone. D-Galactose + NADP+ <=> D-Galactono-1,4-lactone + NADPH + H+ (R01097, EC 1.1.1.48). Catalysed by D-galactose 1-dehydrogenase: ACP92_13575.
- sn-Glycerol 3-phosphate <=> Glycerone phosphate. sn-Glycerol 3-phosphate + NAD+ <=> Glycerone phosphate + NADH + H+ (R00842, EC 1.1.1.94). Catalysed by glycerol-3-phosphate dehydrogenase (NAD(P)+): ACP92_00790.
- sn-Glycerol 3-phosphate <=> Glycerone phosphate. sn-Glycerol 3-phosphate + NADP+ <=> Glycerone phosphate + NADPH + H+ (R00844, EC 1.1.1.94). Catalysed by glycerol-3-phosphate dehydrogenase (NAD(P)+): ACP92_00790.
- sn-Glycerol 3-phosphate <=> Glycerol. ATP + Glycerol <=> ADP + sn-Glycerol 3-phosphate (R00847, EC 2.7.1.30). Catalysed by glycerol kinase: glpK (ACP92_04875).
- sn-Glycerol 3-phosphate <=> Glycerone phosphate. sn-Glycerol 3-phosphate + FAD <=> Glycerone phosphate + FADH2 (R00848, EC 1.1.5.3). Catalysed by glycerol-3-phosphate dehydrogenase: ACP92_04840, ACP92_23625.
- sn-Glycerol 3-phosphate <=> 1-Acyl-sn-glycerol 3-phosphate. Acyl phosphate + sn-Glycerol 3-phosphate <=> 1-Acyl-sn-glycerol 3-phosphate + Orthophosphate (R12241, EC 2.3.1.275). Catalysed by acyl phosphate:glycerol-3-phosphate acyltransferase: ACP92_04280.
- N-Acetyl-D-glucosamine 6-phosphate <=> D-Glucosamine 6-phosphate. N-Acetyl-D-glucosamine 6-phosphate + H2O <=> D-Glucosamine 6-phosphate + Acetate (R02059, EC 3.5.1.25). Catalysed by N-acetylglucosamine-6-phosphate deacetylase: ACP92_22740.
- 1-Aminocyclopropane-1-carboxylate <=> 2-Oxobutanoate. 1-Aminocyclopropane-1-carboxylate + H2O <=> 2-Oxobutanoate + Ammonia (R00997, EC 3.5.99.7). Catalysed by 1-aminocyclopropane-1-carboxylate deaminase: ACP92_16005.
- Phosphatidylethanolamine <=> Phosphatidate. Phosphatidylethanolamine + H2O <=> Ethanolamine + Phosphatidate (R02051, EC 3.1.4.4). Catalysed by phospholipase D1/2: ACP92_12375.
- Ethanolamine <=> Acetaldehyde. Ethanolamine <=> Acetaldehyde + Ammonia (R00749, EC 4.3.1.7). Catalysed by ethanolamine ammonia-lyase large subunit: ACP92_12575; ethanolamine ammonia-lyase small subunit: ACP92_12570.
- CDP-diacylglycerol <=> Phosphatidylglycerophosphate. CDP-diacylglycerol + sn-Glycerol 3-phosphate <=> CMP + Phosphatidylglycerophosphate (R01801, EC 2.7.8.5). Catalysed by CDP-diacylglycerol---glycerol-3-phosphate 3-phosphatidyltransferase: ACP92_09680.
- Phosphatidylglycerophosphate <=> Phosphatidylglycerol. Phosphatidylglycerophosphate + H2O <=> Phosphatidylglycerol + Orthophosphate (R02029, EC 3.1.3.27). Catalysed by phosphatidylglycerophosphatase A: ACP92_16835.
- Cardiolipin <=> Phosphatidylglycerol. 2 Phosphatidylglycerol <=> Cardiolipin + Glycerol (R07390, EC 2.7.8.-). Catalysed by cardiolipin synthase A/B: ACP92_01175, ACP92_05575.
- D-Glucose 6-phosphate <=> D-Glucose. ATP + D-Glucose <=> ADP + D-Glucose 6-phosphate (R00299, EC 2.7.1.2). Catalysed by glucokinase: ACP92_17850.
- D-Glucose 6-phosphate <=> D-Fructose 6-phosphate (R00771, EC 5.3.1.9). Catalysed by glucose-6-phosphate isomerase: ACP92_05510, pgi.
- D-Ornithine <=> 5-Amino-2-oxopentanoic acid. D-Ornithine + 2-Oxo acid <=> 5-Amino-2-oxopentanoic acid + D-Amino acid (R02459, EC 2.6.1.21). Catalysed by D-alanine transaminase: ACP92_23885.
- Glutathione <=> Cys-Gly. Glutathione + H2O <=> Cys-Gly + L-Glutamate (R00494, EC 3.4.19.13). Catalysed by gamma-glutamyltranspeptidase / glutathione hydrolase: ggt (ACP92_05455).
- Cys-Gly <=> Glycine + L-Cysteine. Cys-Gly + H2O <=> L-Cysteine + Glycine (R00899, EC 3.4.11.1, 3.4.11.2). Catalysed by leucyl aminopeptidase: ACP92_15600; aminopeptidase N: pepN (ACP92_17700).
- Glutathione <=> (5-L-Glutamyl)-L-amino acid. Glutathione + L-Amino acid <=> Cys-Gly + (5-L-Glutamyl)-L-amino acid (R01262, EC 2.3.2.2). Catalysed by gamma-glutamyltranspeptidase / glutathione hydrolase: ggt.
- Glutathione <=> R-S-Glutathione. RX + Glutathione <=> Halide + R-S-Glutathione (R03522, EC 2.5.1.18). Catalysed by glutathione S-transferase: ACP92_03190, ACP92_03430, ACP92_05370, ACP92_07735, ACP92_08390, ACP92_21385, ACP92_22810, ACP92_22985.
- R-S-Glutathione <=> R-S-Cysteinylglycine. R-S-Glutathione + H2O <=> R-S-Cysteinylglycine + L-Glutamate (R03916, EC 2.3.2.2). Catalysed by gamma-glutamyltranspeptidase / glutathione hydrolase: ggt.
- R-S-Cysteinylglycine <=> S-Substituted L-cysteine. R-S-Cysteinylglycine + H2O <=> S-Substituted L-cysteine + Glycine (R04951, EC 3.4.11.1, 3.4.11.2). Catalysed by leucyl aminopeptidase: ACP92_15600; aminopeptidase N: pepN.
- Glutathione disulfide <=> Glutathione. 2 Glutathione + NADP+ <=> Glutathione disulfide + NADPH + H+ (R00115, EC 1.8.1.7). Catalysed by glutathione reductase (NADPH): ACP92_16580.
- Glutathione <=> 5-Oxoproline + Cys-Gly. Glutathione <=> Cys-Gly + 5-Oxoproline (R11861, EC 4.3.2.7). Catalysed by glutathione-specific gamma-glutamylcyclotransferase: ACP92_16160.
- Glutathione disulfide <=> Glutathione. Hydrogen peroxide + 2 Glutathione <=> Glutathione disulfide + 2 H2O (R00274, EC 1.11.1.9). Catalysed by glutathione peroxidase: ACP92_18985.
- Glutathione disulfide <=> Glutathione. 2 Glutathione + ROOH <=> Glutathione disulfide + H2O + ROH (R12578, EC 1.11.1.27). Catalysed by glutaredoxin/glutathione-dependent peroxiredoxin: ACP92_01695.
- L-Fuculose <=> L-Fuculose 1-phosphate. ATP + L-Fuculose <=> ADP + L-Fuculose 1-phosphate (R03241, EC 2.7.1.51). Catalysed by L-fuculokinase: ACP92_22180.
- L-Fucono-1,5-lactone <=> L-Fuconate. L-Fucono-1,5-lactone + H2O <=> L-Fuconate (R10689, EC 3.1.1.120). Catalysed by L-fucono-1,5-lactonase: ACP92_05265, ACP92_22465.
- Nitroalkane <=> Nitrite. Ethylnitronate + Oxygen + Reduced FMN <=> Acetaldehyde + Nitrite + FMN + H2O (R00025, EC 1.13.12.16). Catalysed by nitronate monooxygenase: ACP92_17230, ACP92_17460, ACP92_23465.
- Peptide <=> L-Proline. Peptide + H2O <=> L-Proline + Peptide (R00135, EC 3.4.11.5). Catalysed by proline iminopeptidase: ACP92_15995.
- (R)-Malate <=> Pyruvate. (R)-Malate + NAD+ <=> Pyruvate + CO2 + NADH + H+ (R00215, EC 1.1.1.83). Catalysed by tartrate dehydrogenase/decarboxylase / D-malate dehydrogenase: ACP92_07380.
- 4-Carboxy-4-hydroxy-2-oxoadipate <=> Oxaloacetate. 4-Carboxy-4-hydroxy-2-oxoadipate <=> Oxaloacetate + Pyruvate (R00350, EC 4.1.3.17). Catalysed by 4-hydroxy-4-methyl-2-oxoglutarate aldolase: ACP92_22240, ACP92_22275.
- 4-Hydroxy-2-oxoglutarate <=> Glyoxylate. 4-Hydroxy-2-oxoglutarate <=> Pyruvate + Glyoxylate (R00470, EC 4.1.3.42). Catalysed by 2-dehydro-3-deoxyphosphogluconate aldolase / (4S)-4-hydroxy-2-oxoglutarate aldolase: ACP92_05520.
- L-Asparagine <=> L-Aspartate. L-Asparagine + H2O <=> L-Aspartate + Ammonia (R00485, EC 3.5.1.1, 3.5.1.38). Catalysed by L-asparaginase: ACP92_19615, ACP92_21550; glutamin-(asparagin-)ase: ACP92_07245; L-asparaginase / beta-aspartyl-peptidase: ACP92_09170.
- Formamide <=> Ammonia. Formamide + H2O <=> Formate + Ammonia (R00524, EC 3.5.1.49). Catalysed by formamidase: ACP92_13155.
- L-Asparagine <=> L-Aspartate. ATP + L-Aspartate + L-Glutamine + H2O <=> AMP + Diphosphate + L-Asparagine + L-Glutamate (R00578, EC 6.3.5.4). Catalysed by asparagine synthase (glutamine-hydrolysing): ACP92_13780, ACP92_20985, ACP92_21055.
- ITP <=> IMP. ITP + H2O <=> IMP + Diphosphate (R00720, EC 3.6.1.66). Catalysed by XTP/dITP diphosphohydrolase: ACP92_10650.
- ITP <=> IDP. ATP + IDP <=> ADP + ITP (R00722, EC 2.7.4.6). Catalysed by nucleoside-diphosphate kinase: ACP92_14810.
- Ethanol <=> Acetaldehyde. Ethanol + NADP+ <=> Acetaldehyde + NADPH + H+ (R00746, EC 1.1.1.2). Catalysed by alcohol dehydrogenase (NADP+): ACP92_22415.
- Ethanol <=> Acetaldehyde. Ethanol + NAD+ <=> Acetaldehyde + NADH + H+ (R00754, EC 1.1.1.1). Catalysed by S-(hydroxymethyl)glutathione dehydrogenase / alcohol dehydrogenase: ACP92_13600; alcohol dehydrogenase, propanol-preferring: ACP92_04830.
- Mannitol <=> D-Fructose. Mannitol + NAD+ <=> D-Fructose + NADH + H+ (R00868, EC 1.1.1.11). Catalysed by D-arabinitol 4-dehydrogenase: ACP92_02215.
- D-Ribose <=> D-Ribose 5-phosphate. ATP + D-Ribose <=> ADP + D-Ribose 5-phosphate (R01051, EC 2.7.1.15). Catalysed by ribokinase: ACP92_05105, ACP92_11490.
- ADP-ribose <=> D-Ribose 5-phosphate. ADP-ribose + H2O <=> AMP + D-Ribose 5-phosphate (R01054, EC 3.6.1.13, 3.6.1.-). Catalysed by ADP-ribose diphosphatase: ACP92_08885.
- O-Acetyl-L-homoserine <=> L-Homocysteine. O-Acetyl-L-homoserine + Hydrogen sulfide <=> L-Homocysteine + Acetate (R01287, EC 2.5.1.49). Catalysed by O-acetylhomoserine (thiol)-lyase: ACP92_16440, ACP92_18290.
- Acyl-[acyl-carrier protein] <=> trans-2,3-Dehydroacyl-[acyl-carrier protein]. Acyl-[acyl-carrier protein] + NADP+ <=> trans-2,3-Dehydroacyl-[acyl-carrier protein] + NADPH + H+ (R01404, EC 1.3.1.10). Catalysed by enoyl-[acyl-carrier protein] reductase I: ACP92_12020, ACP92_17130.
- D-Xylose <=> D-Xylonolactone. D-Xylose + NAD+ <=> D-Xylonolactone + NADH + H+ (R01429, EC 1.1.1.175). Catalysed by D-xylose 1-dehydrogenase: ACP92_05210, ACP92_22455.
- D-Xylonate <=> 2-Dehydro-3-deoxy-D-xylonate. D-Xylonate <=> 2-Dehydro-3-deoxy-D-xylonate + H2O (R02429, EC 4.2.1.82). Catalysed by xylonate dehydratase: ACP92_22460.
- Cob(I)alamin <=> Cobamide coenzyme. ATP + Cob(I)alamin <=> Triphosphate + Cobamide coenzyme (R01492, EC 2.5.1.17). Catalysed by cob(I)alamin adenosyltransferase: ACP92_19100; cob(I)alamin adenosyltransferase: ACP92_13255.
- Deoxycytidine <=> dCMP. dCMP + H2O <=> Deoxycytidine + Orthophosphate (R01664, EC 3.1.3.5). Catalysed by 5'-nucleotidase: ACP92_21150; 5'/3'-nucleotidase: ACP92_14840.
- Pyridoxal <=> Pyridoxamine. Pyridoxamine + H2O + Oxygen <=> Pyridoxal + Ammonia + Hydrogen peroxide (R01710, EC 1.4.3.5). Catalysed by pyridoxamine 5'-phosphate oxidase: ACP92_03405.
- Pyridoxal <=> Pyridoxine. Pyridoxine + Oxygen <=> Pyridoxal + Hydrogen peroxide (R01711, EC 1.4.3.5). Catalysed by pyridoxamine 5'-phosphate oxidase: ACP92_03405.
- (R)-S-Lactoylglutathione <=> (R)-Lactate. (R)-S-Lactoylglutathione + H2O <=> Glutathione + (R)-Lactate (R01736, EC 3.1.2.6). Catalysed by hydroxyacylglutathione hydrolase: ACP92_17100.
- 2-Keto-D-gluconic acid <=> D-Gluconic acid. D-Gluconic acid + NADP+ <=> 2-Keto-D-gluconic acid + NADPH + H+ (R01739, EC 1.1.1.215). Catalysed by glyoxylate/hydroxypyruvate/2-ketogluconate reductase: ACP92_07540, ACP92_08100.
